Vitamin B6 metabolism in Eubacterium sp. CAG:202
Subsystem of 1262884.0 (lanl/friendlyNets), a genome-scale metabolic model of Eubacterium sp. CAG:202. It holds 8 reactions and 6 genes.
The model file names no subsystems; reactions are grouped by the subsystem or pathway that their identifiers have in BiGG, VMH, KEGG or MetaCyc, so a group may be only a fragment of its pathway.

1. ATP:pyridoxal 5'-phosphotransferase, EC 2.7.1.35
   Pyridoxal + ATP → ADP + Pyridoxal phosphate + H+  (cytosol)
   Genes: CDC02722.1

2. O-Phospho-4-hydroxy-L-threonine phospho-lyase (adding water), EC 4.2.3.1
   4-(Phosphonooxy)-threonine + H2O → 4-Hydroxy-L-threonine + Phosphate  (cytosol)
   Genes: CDC01932.1

3. ATP:pyridoxine 5'-phosphotransferase, EC 2.7.1.-, 2.7.1.35
   Pyridoxol + ATP → Pyridoxine phosphate + ADP + H+  (cytosol)
   Genes: CDC02722.1

4. Pyridoxine 5-phosphate:oxygen oxidoreductase (deaminating), EC 1.4.3.5
   O2 + Pyridoxine phosphate → Pyridoxal phosphate + H2O2  (cytosol)
   Genes: CDC03106.1

5. ATP:pyridoxal 5'-phosphotransferase, EC 2.7.1.35
   PM + ATP → ADP + H+ + Pyridoxamine phosphate  (cytosol)
   Genes: CDC02722.1

6. Pyridoxamine-5'-phosphate:oxygen oxidoreductase (deaminating), EC 1.4.3.5
   Pyridoxamine phosphate + H2O + O2 → Pyridoxal phosphate + NH3 + H2O2  (cytosol)
   Genes: CDC03106.1

7. Pyridoxal 5-phosphate synthase
   L-Glutamine + Glyceraldehyde3-phosphate + D-Ribulose5-phosphate → 3 H2O + Phosphate + Pyridoxal phosphate + L-Glutamate + H+  (cytosol)
   Genes: CDC02724.1 or CDC02725.1

8. O-Phospho-4-hydroxy-L-threonine:2-oxoglutarate aminotransferase, EC 2.6.1.52
   2-Oxoglutarate + 4-(Phosphonooxy)-threonine ⇌ 2-Oxo-3-hydroxy-4-phosphobutanoate + L-Glutamate  (cytosol)
   Genes: CDC03173.1